Exchange and demand reactions in an organism or community that the file does not name
Subsystem of JB_bin_30_pep (JianfengLiu1/Biohydrogen_GEMs_iMeta), a genome-scale metabolic model of an organism or community that the file does not name. It holds 134 reactions.

Boundary reactions, extracellular space, leaves the system: L-alanine-D-glutamate-meso-2,6-diaminoheptanedioate; L-alanine-L-glutamate; Alpha L Arabinan; 3 hydroxy cis myristol 7 en; 3 Hydroxytetradecanoic acid; 4-aminobenzoate-glutamate; Acetate; Acetoacetate; Acetaldehyde; N-Acetyl-D-mannosamine; R Acetoin; Adenosine; D-Alanine; L-Alanine; D-Alanyl-D-alanine; L alaninylthreonine; N-Acetyl-D-glucosamine(anhydrous)N-Acetylmuramic acid; L-Arabinose; Alpha-L-Arabinan (3 subunits); L-Asparagine; L-Aspartate; Benzoate; Methanethiol; Citrate; CO2; Carbon monoxide; L-Cysteine; Cytidine; Deoxyadenosine; Decanoate (n-C10:0); Deoxycytidine; Dihydroxyacetone; Deoxyuridine; Formaldehyde; Fe(III)dicitrate; Ferrypyoverdine P putida KT2440 specific; Folate; Formate; D-Fructose; Sn-Glycero-3-phosphoethanolamine; Beta D-Galactose; D-Galactose; Galactitol; D-Galacturonate; Glycolaldehyde; D-Glucose; D-Glucuronate; L-Glutamine; L-Glutamate; Beta-1,3/1,4-glucan (Barley, n=4, Glc beta1->3,4 Glc); Beta-1,3/1,4-glucan (Barley, n=6, Glc beta1->3,4 Glc); Glycine; Glycerol; Reduced glutathione; Hexanoate (n-C6:0); Indole; Lactose; Laminaribiose; L-Lysine; Maltoheptaose; Mannotetraose; Methanol; D-Methionine; L-Methionine; L Methionine S oxide; O2; Octanoate (n-C8:0); Oxalate; Protoheme; Propanoyl phosphate; L-Prolinylglycine; Pyoverdine P putida specific; D-Sorbitol; Spermidine; D-Tagaturonate; Thiamin; Thymidine; L-Tyrosine; UDP-N-acetyl-3-O-(1-carboxyvinyl)-D-glucosamine; Undecaprenyl phosphate; Uridine; Xylotriose; D-Xylose; Xylan (4 backbone units, 1 glcur side chain); Xylan (8 backbone units, 2 glcur side chain); Xylobiose; Maltose; L-Histidine; L-Tryptophan; GLCN; L-Inositol; L-Arginine; D-Mannitol; Succinate; Coniferol; L-Threonine; L-Leucine; D-Mannose; Ornithine; L-Valine; L-Serine; L-Isoleucine; TRHL; Pyruvate; Methanamine; CELB; L-Proline; Sucrose; L-Phenylalanine.

Boundary reactions, extracellular space, both ways: Calcium; Cadmium; Chloride; Co2+; Copper; Fe2+; Iron (Fe3+); Hydrogen peroxide; H2O; Hydrogen sulfide; H+; Potassium; Magnesium; Manganese; Sodium; Ammonium; Nickel; Diphosphate; Selenate; Selenite; Sulfite; Sulfate; Zinc.

Boundary reactions, cytosol, both ways: Phosphate.

Boundary reactions, cytosol, leaves the system: Glycolaldehyde.